One subsystem of Path2Models BMID000000142050, a genome-scale metabolic model of Corynebacterium diphtheriae (strain 241): 18 reactions and 15 genes.
The model assigns no subsystems; reactions are grouped by the KEGG pathway of their KEGG reaction, so a group may be only a fragment of its pathway. Arrows are two-way because the pipeline did not curate directions.

1. 3-Hydroxyisopentyl-CoA hydro-lyase, EC 4.2.1.17
   H2O + 3-methylbut-2-enoyl-CoA ⇌ 3-hydroxyisovaleryl-CoA  (intracellular)
   Genes: CD241_0716

2. (2S,3S)-3-Hydroxy-2-methylbutanoyl-CoA hydro-liase, EC 4.2.1.17
   H2O + 2-methylbut-2-enoyl-CoA ⇌ (2S,3S)-3-hydroxy-2-methylbutanoyl-CoA(4-)  (intracellular)
   Genes: CD241_0716

3. (R)-Methylmalonyl-CoA CoA-carbonylmutase, EC 5.4.99.2
   succinyl-CoA(5-) ⇌ (R)-methylmalonyl-CoA(5-)  (intracellular)
   Genes: CD241_1203 or CD241_1204

4. Methylmalonyl-CoA epimerase, EC 5.1.99.1
   (R)-methylmalonyl-CoA(5-) ⇌ (S)-methylmalonyl-CoA(5-)  (intracellular)
   Genes: CD241_0965

5. Propanoyl-CoA:carbon-dioxide ligase (ADP-forming), EC 6.4.1.3
   H(+) + (S)-methylmalonyl-CoA(5-) + ADP + phosphate ⇌ ATP + bicarbonate + propionyl-CoA(4-)  (intracellular)
   Genes: CD241_0598 or CD241_0600

6. (S)-3-Hydroxyisobutyryl-CoA hydro-lyase, EC 4.2.1.17
   H2O + methacrylyl-CoA ⇌ (S)-3-hydroxyisobutyryl-CoA  (intracellular)
   Genes: CD241_0716

7. L-Isoleucine:oxygen oxidoreductase (deaminating), EC 1.4.3.2
   H2O + L-isoleucine zwitterion + dioxygen ⇌ NH4(+) + hydrogen peroxide + (S)-3-methyl-2-oxovalerate  (intracellular)
   Genes: CD241_1571

8. L-Isoleucine:2-oxoglutarate aminotransferase, EC 2.6.1.42, 2.6.1.67
   2-oxoglutarate + L-isoleucine zwitterion ⇌ (S)-3-methyl-2-oxovalerate + L-glutamate  (intracellular)
   Genes: CD241_1571 or MetaCyc_GHE3_1605_MONOMER

9. R07603, EC 1.2.4.4
   2 H(+) + (S)-3-methyl-2-oxovalerate + Thiamine diphosphate ⇌ CO(2) + 2-Methyl-1-hydroxybutyl-TPP  (intracellular)
   Genes: CD241_0307 or CD241_0585

10. R07604, EC 1.2.4.4
   H(+) + [Dihydrolipoyllysine-residue (2-methylpropanoyl)transferase] S-(2-methylbutanoyl)dihydrolipoyllysine + Thiamine diphosphate ⇌ 2-Methyl-1-hydroxybutyl-TPP + Enzyme N6-(lipoyl)lysine  (intracellular)
   Genes: CD241_0307 or CD241_0585

11. enzyme N6-(dihydrolipoyl)lysine:NAD+ oxidoreductase, EC 1.8.1.4
   H(+) + NADH(2-) + Enzyme N6-(lipoyl)lysine ⇌ dihydrolipoylprotein + NAD(+)  (intracellular)
   Genes: CD241_0307 or CD241_0585 or CD241_1574 or CD241_1620

12. (S)-2-methylbutanoyl-CoA:enzyme N6-(dihydrolipoyl)lysine S-(2-methylbutanoyl)transferase, EC 2.3.1.168
   dihydrolipoylprotein + 2-methylbutanoyl-CoA ⇌ CoA + [Dihydrolipoyllysine-residue (2-methylpropanoyl)transferase] S-(2-methylbutanoyl)dihydrolipoyllysine  (intracellular)
   Genes: CD241_0307 or CD241_0585

13. L-leucine:NAD+ oxidoreductase (deaminating), EC 1.4.1.9
   H(+) + NADH(2-) + NH4(+) + 4-methyl-2-oxopentanoate ⇌ L-leucine zwitterion + H2O + NAD(+)  (intracellular)
   Genes: CD241_1571

14. L-Leucine:2-oxoglutarate aminotransferase, EC 2.6.1.42, 2.6.1.6, 2.6.1.67
   4-methyl-2-oxopentanoate + L-glutamate ⇌ L-leucine zwitterion + 2-oxoglutarate  (intracellular)
   Genes: CD241_1571 or MetaCyc_GHE3_1605_MONOMER

15. L-Valine:2-oxoglutarate aminotransferase, EC 2.6.1.42, 2.6.1.6
   3-methyl-2-oxobutanoate + L-glutamate ⇌ L-valine zwitterion + 2-oxoglutarate  (intracellular)
   Genes: CD241_1571 or CD241_2037 or MetaCyc_GHE3_1605_MONOMER

16. L-3-amino-isobutanoate:2-oxoglutarate aminotransferase, EC 2.6.1.22
   2-oxoglutarate + (S)-3-aminoisobutyric acid zwitterion ⇌ L-glutamate + (S)-methylmalonate semialdehyde  (intracellular)
   Genes: MetaCyc_GHE3_1130_MONOMER

17. 3-Hydroxy-2-methylpropanoate:NAD+ oxidoreductase, EC 1.1.1.31, 1.1.1.35
   3-hydroxy-2-isobutyrate + NAD(+) ⇌ H(+) + NADH(2-) + (S)-methylmalonate semialdehyde  (intracellular)
   Genes: MetaCyc_GHE3_2027_MONOMER

18. L-Valine:NAD+ oxidoreductase(deaminating), EC 1.4.1.23, 1.4.1.9
   H(+) + NADH(2-) + NH4(+) + 3-methyl-2-oxobutanoate ⇌ L-valine zwitterion + H2O + NAD(+)  (intracellular)
   Genes: CD241_1571 or CD241_2037

Subsystem: Valine, leucine and isoleucine degradation